One subsystem of ML_bin_9_pep (JianfengLiu1/Biohydrogen_GEMs_iMeta), a genome-scale metabolic model of an organism or community that the file does not name: 20 reactions and 1 gene.
The model file names no subsystems; reactions are grouped by the subsystem or pathway that their identifiers have in BiGG, VMH, KEGG or MetaCyc, so a group may be only a fragment of its pathway.

reaction | equation | compartment | EC | gene rule | PMID
GlcNAc-anhMurNAc transport via diffusion (extracellular to periplasm) | N-Acetyl-D-glucosamine(anhydrous)N-Acetylmuramic acid [extracellular space] ⇌ N-Acetyl-D-glucosamine(anhydrous)N-Acetylmuramic acid [periplasm] | several | - | - | -
CO2 transport via diffusion (extracellular to periplasm) | CO2 [extracellular space] ⇌ CO2 [periplasm] | several | - | none (spontaneous) | -
Cobalt (Co+2) transport via diffusion (extracellular to periplasm) | Co2+ [extracellular space] ⇌ Co2+ [periplasm] | several | - | - | -
D-Alanine transport via diffusion (extracellular to periplasm) | D-Alanine [extracellular space] ⇌ D-Alanine [periplasm] | several | - | - | -
D-galactose transport via diffusion (extracellular to periplasm) | D-Galactose [extracellular space] ⇌ D-Galactose [periplasm] | several | - | - | -
Glycine betaine transport via diffusion (extracellular to periplasm) | Glycine betaine [extracellular space] ⇌ Glycine betaine [periplasm] | several | - | - | -
Hydrogen peroxide transport via diffusion (external) | Hydrogen peroxide [extracellular space] ⇌ Hydrogen peroxide [periplasm] | several | - | none (spontaneous) | -
H2O transport via diffusion (extracellular to periplasm) | H2O [extracellular space] ⇌ H2O [periplasm] | several | - | none (spontaneous) | -
H2s transport via diffusion (extracellular to periplasm) | Hydrogen sulfide [extracellular space] ⇌ Hydrogen sulfide [periplasm] | several | - | - | -
Hydrogen transport via diffusion (extracellular to periplasm) | Hydrogen [extracellular space] ⇌ Hydrogen [periplasm] | several | - | ML_bin_9_GM001265 | -
Potassium transport via diffusion (extracellular to periplasm) | Potassium [extracellular space] ⇌ Potassium [periplasm] | several | - | - | -
Methanol transport via diffusion (extracellular to periplasm) | Methanol [extracellular space] ⇌ Methanol [periplasm] | several | - | none (spontaneous) | -
Manganese (Mn+2) transport via diffusion (extracellular to periplasm) | Manganese [extracellular space] ⇌ Manganese [periplasm] | several | - | - | -
Ammonia transport via diffusion (extracellular to periplasm) | Ammonium [extracellular space] ⇌ Ammonium [periplasm] | several | - | none (spontaneous) | -
Nitric oxide transport via diffusion (extracellular to periplasm) | Nitric oxide [extracellular space] ⇌ Nitric oxide [periplasm] | several | - | - | -
Oxygen transport via diffusion (extracellular to periplasm) | O2 [extracellular space] ⇌ O2 [periplasm] | several | - | none (spontaneous) | -
Sulfite transport via diffusion (extracellular to periplasm) | Sulfite [extracellular space] ⇌ Sulfite [periplasm] | several | - | - | -
L-threonine transport via diffusion (extracellular to periplasm) | L-Threonine [extracellular space] ⇌ L-Threonine [periplasm] | several | - | - | -
D-xylose transport via diffusion (extracellular to periplasm) | D-Xylose [extracellular space] ⇌ D-Xylose [periplasm] | several | - | - | -
Zinc (Zn+2) transport via diffusion (extracellular to periplasm) | Zinc [extracellular space] ⇌ Zinc [periplasm] | several | - | - | -

Subsystem: Transport, Outer Membrane Porin